Arginine and proline metabolism in Selenomonas sputigena
Subsystem of 69823.0 (lanl/friendlyNets), a genome-scale metabolic model of Selenomonas sputigena. It holds 16 reactions and 15 genes.
The model file names no subsystems; reactions are grouped by the subsystem or pathway that their identifiers have in BiGG, VMH, KEGG or MetaCyc, so a group may be only a fragment of its pathway.

1. N2-Acetyl-L-ornithine:2-oxoglutarate aminotransferase, EC 2.6.1.11
   2-Oxoglutarate + N-Acetylornithine ⇌ 2-Acetamido-5-oxopentanoate + L-Glutamate  (cytosol)
   Genes: WP_265071250.1

2. ATP:L-glutamate 5-phosphotransferase, EC 2.7.2.11
   L-Glutamate + ATP → L-Glutamyl 5-phosphate + ADP  (cytosol)
   Genes: WP_265070048.1

3. L-glutamate-5-semialdehyde:NADP+ 5-oxidoreductase (phosphorylating), EC 1.2.1.41
   NADPH + H+ + L-Glutamyl 5-phosphate → L-Glutamate5-semialdehyde + NADP + Phosphate  (cytosol)
   Genes: WP_265070047.1

4. L-glutamate 5-semialdehyde dehydratase (spontaneous)
   L-Glutamate5-semialdehyde → H2O + H+ + 1-Pyrroline-5-carboxylate  (cytosol)

5. L-Proline:NADP+ 5-oxidoreductase, EC 1.5.1.2
   NADP + L-Proline ⇌ 1-Pyrroline-5-carboxylate + NADPH + 2 H+  (cytosol)
   Genes: WP_265071710.1

6. L-Proline:NAD+ 5-oxidoreductase, EC 1.5.1.2
   NAD + L-Proline ⇌ NADH + 2 H+ + 1-Pyrroline-5-carboxylate  (cytosol)
   Genes: WP_265071710.1

7. Acetyl-CoA:L-glutamate N-acetyltransferase, EC 2.3.1.1
   Acetyl-CoA + L-Glutamate → N-Acetyl-L-glutamate + CoA + H+  (cytosol)
   Genes: WP_265071249.1 or WP_265070486.1 or WP_265071630.1

8. N2-Acetyl-L-ornithine:L-glutamate N-acetyltransferase, EC 2.3.1.35
   N-Acetylornithine + L-Glutamate ⇌ Ornithine + N-Acetyl-L-glutamate  (cytosol)
   Genes: WP_265071249.1

9. Carbamoyl-phosphate:L-ornithine carbamoyltransferase, EC 2.1.3.3
   Ornithine + Carbamoylphosphate → Phosphate + H+ + Citrulline  (cytosol)
   Genes: WP_265071251.1

10. L-ornithine carboxy-lyase (putrescine-forming), EC 4.1.1.17
   Ornithine + H+ → CO2 + Putrescine  (cytosol)

11. carboxyspermidine:NADP+ oxidoreductase, EC 1.5.1.-, 1.5.1.43
   NADPH + H+ + Putrescine + L-Aspartate4-semialdehyde ⇌ H2O + NADP + (2S)-2-amino-5-[(3-aminopropyl)amino]pentanoate  (cytosol)
   Genes: WP_265071453.1

12. carboxyspermidine carboxy-lyase (spermidine-forming), EC 4.1.1.-, 4.1.1.96
   (2S)-2-amino-5-[(3-aminopropyl)amino]pentanoate + H+ → CO2 + Spermidine  (cytosol)
   Genes: WP_265071786.1

13. ATP:N-acetyl-L-glutamate 5-phosphotransferase, EC 2.7.2.8
   ATP + N-Acetyl-L-glutamate ⇌ n-acetylglutamyl-phosphate + ADP  (cytosol)
   Genes: WP_009646467.1

14. N-acetyl-L-glutamate-5-semialdehyde:NADP+ 5-oxidoreductase (phosphrylating), EC 1.2.1.38
   NADPH + H+ + n-acetylglutamyl-phosphate → NADP + Phosphate + 2-Acetamido-5-oxopentanoate  (cytosol)
   Genes: WP_265071248.1

15. L-arginine carboxy-lyase (agmatine-forming), EC 4.1.1.19
   L-Arginine + H+ → Agmatine + CO2  (cytosol)
   Genes: WP_009646101.1 or WP_265070475.1

16. Agmatine amidinohydrolase, EC 3.5.3.11
   H2O + Agmatine → Urea + Putrescine  (cytosol)
   Genes: WP_265071452.1